filtered-Reactions.tbl (DriesClose/Validation-PaRMMoSaHN): photorespiration
Organism: an organism or community that the file does not name
5 reactions and 4 genes.

1. ATP:(R)-glycerate 3-phosphotransferase, EC 2.7.1.31
   ATP + Glycerate -> H+ + ADP + 3-Phosphoglycerate  (cytosol)
   Genes: KDHFCO_08775 or KDHFCO_08780

2. ATP:(R)-glycerate 2-phosphotransferase, EC 2.7.1.31
   ATP + Glycerate -> H+ + ADP + 2-Phospho-D-glycerate  (cytosol)
   Genes: KDHFCO_08775 or KDHFCO_08780

3. L-Serine:glyoxylate aminotransferase, EC 2.6.1.45
   Glyoxalate + L-Serine <-> Glycine + Hydroxypyruvate  (cytosol)
   Genes: KDHFCO_02425

4. 5,10-Methylenetetrahydrofolate:glycine hydroxymethyltransferase, EC 2.1.2.1
   H2O + Glycine + 5-10-Methylenetetrahydrofolate <-> L-Serine + Tetrahydrofolate  (cytosol)
   Genes: KDHFCO_02995

5. 5,10-methylenetetrahydromethanopterin:glycine hydroxymethyltransferase, EC 2.1.2.1
   L-Serine + H4MPT -> H2O + Glycine + 5,10-Methylenetetrahydromethanopterin  (cytosol)
   Genes: KDHFCO_02995

Genes: KDHFCO_02425, KDHFCO_02995, KDHFCO_08775, KDHFCO_08780